Triacylglycerol Degradation TG(20:1(13Z)/18:1(9Z)/20:1(11Z)) (SMP0013794, PW014658)

Organism: Arabidopsis thaliana
Category: Metabolic

Summary
In higher plants, the primary seed storage reserve is triacylglycerol rather than carbohydrates. Thus, triacylglycerol degradation is an important pathway from which plants obtain energy for growth. First, triacylglycerol lipase, an enzyme localized to the oil body (storage vacuole) membrane, catalyzes the conversion of a triglyceride into a 1,2-diglyceride. Second, the predicted enzyme diglyceride lipase (coloured orange in the image) is theorized to catalyze the conversion of a 1,2-diglyceride iinto a 2-acylglycerol. Third, a 2-acylglycerol is spontaneously converted into a 1-monoglyceride. Fourth, acylhydrolase catalyzes the conversion of a 1-monoglyceride into glycerol. Fifth, glycerol kinase catalyzes the conversion of glycerol into glycerol 3-phosphate. Sixth, glycerol-3-phosphate dehydrogenase (coloured dark green in the image), localized to the mitochondrial inner membrane, catalyzes the conversion of glycerol 3-phosphate into glycerone phosphate.

Proteins
glycerol kinase (NHO1, Q9M8L4); acylhydrolase (DSEL, O49523); glycerol 3-phosphate transporter (?, Z0Z000); glycerol-3-phosphate dehydrogenase (SDP6, Q9SS48); diglyceride lipase (?, Z0Z000); triacylglycerol lipase (SDP1, Q9LZA6)

Metabolites
11Z-Eicosenoic acid; Adenosine diphosphate; Adenosine triphosphate; DG(20:1(13Z)/18:1(9Z)/0:0); Glycerol; Glycerol 3-phosphate; Glycerone phosphate; Hydrogen Ion; MG(0:0/18:1(9Z)/0:0); MG(18:1(9Z)/0:0/0:0); Oleic acid; Paullinic acid; TG(20:1(13Z)/18:1(9Z)/20:1(11Z)); Water; an electron-transfer quinone; electron-transfer quinol

Reactions and transport
1. Water + TG(20:1(13Z)/18:1(9Z)/20:1(11Z)) => Hydrogen Ion + DG(20:1(13Z)/18:1(9Z)/0:0) + 11Z-Eicosenoic acid; catalysed by triacylglycerol lipase (SDP1); EC 3.1.1.3
2. Water + DG(20:1(13Z)/18:1(9Z)/0:0) => MG(0:0/18:1(9Z)/0:0) + Hydrogen Ion + Paullinic acid; catalysed by diglyceride lipase (?); EC 3.1.1.34/3.1.1.79
3. MG(0:0/18:1(9Z)/0:0) => MG(18:1(9Z)/0:0/0:0); spontaneous
4. Water + MG(18:1(9Z)/0:0/0:0) => Glycerol + Oleic acid + Hydrogen Ion; catalysed by acylhydrolase (DSEL); EC 3.1.1.23
5. Glycerol + Adenosine triphosphate <=> Adenosine diphosphate + Hydrogen Ion + Glycerol 3-phosphate; catalysed by glycerol kinase (NHO1); EC 2.7.1.30
6. Transport: Glycerol 3-phosphate [Cytosol] => Glycerol 3-phosphate [Mitochondrial Inner Membrane]; transporter: glycerol 3-phosphate transporter (?)
7. Glycerol 3-phosphate + an electron-transfer quinone => Glycerone phosphate + electron-transfer quinol; catalysed by glycerol-3-phosphate dehydrogenase (SDP6); EC 1.1.5.3

Linked pathways
diacylglycerol and triacylglycerol biosynthesis via TG(20:1(13Z)/18:1(9Z)/20:1(11Z))

References
PMID 22303259, PMID 21477884, PMID 14756771, PMID 12586344